Amino sugar and nucleotide sugar metabolism in Beutenbergia cavernae (strain ATCC BAA-8 / DSM 12333 / NBRC 16432)
Subsystem of Path2Models BMID000000141487, a genome-scale metabolic model of Beutenbergia cavernae (strain ATCC BAA-8 / DSM 12333 / NBRC 16432). It holds 40 reactions and 80 genes.
The model assigns no subsystems; reactions are grouped by the KEGG pathway of their KEGG reaction, so a group may be only a fragment of its pathway. Arrows are two-way because the pipeline did not curate directions.

reaction | equation | compartment | EC | gene rule | PMID
MNXR55998_i: UDP-glucose 4-epimerase | UDP-D-glucose(2-) <=> UDP-alpha-D-galactose | intracellular | 5.1.3.2 | Bcav_1198 or Bcav_3089 or Bcav_3495 or MetaCyc_GI1Z_1213_MONOMER or MetaCyc_GI1Z_3544_MONOMER | -
MNXR56013_i: UDP-glucose:alpha-D-galactose-1-phosphate uridylyltransferase | alpha-D-galactose 1-phosphate(2-) + UDP-D-glucose(2-) <=> alpha-D-glucose 1-phosphate(2-) + UDP-alpha-D-galactose | intracellular | 2.7.7.12 | Bcav_2959 or MetaCyc_GI1Z_3003_MONOMER | -
MNXR34277_i: alpha-D-Glucose 1-phosphate 1,6-phosphomutase | alpha-D-glucose 6-phosphate(2-) <=> alpha-D-glucose 1-phosphate(2-) | intracellular | 5.4.2.10, 5.4.2.2, 5.4.2.5, 5.4.2.6, 5.4.2.8 | Bcav_0373 or MetaCyc_GI1Z_376_MONOMER or MetaCyc_GI1Z_2978_MONOMER | -
MNXR37123_i: UTP:alpha-D-glucose-1-phosphate uridylyltransferase | H(+) + diphosphate(3-) + UDP-D-glucose(2-) <=> H(+) + UTP (3-) + alpha-D-glucose 1-phosphate(2-) | intracellular | 2.7.7.9 | Bcav_2111 or MetaCyc_GI1Z_2141_MONOMER | -
MNXR33815_i: ATP:alpha-D-glucose-1-phosphate adenylyltransferase | H(+) + ATP + alpha-D-glucose 1-phosphate(2-) <=> diphosphate(3-) + ADP-D-glucose | intracellular | 2.7.7.27 | Bcav_2318 or MetaCyc_GI1Z_2351_MONOMER | -
MNXR3412_i: GTP:alpha-D-mannose-1-phosphate guanylyltransferase | H(+) + GTP + alpha-D-mannose 1-phosphate(2-) <=> diphosphate(3-) + GDP-alpha-D-mannose | intracellular | 2.7.7.13 | Bcav_2949 or MetaCyc_GI1Z_2993_MONOMER | -
MNXR55693_i: GDP:D-mannose-1-phosphate guanylyltransferase | H(+) + GDP-alpha-D-mannose + phosphate <=> H(+) + GDP(2-) + alpha-D-mannose 1-phosphate(2-) | intracellular | 2.7.7.22 | Bcav_2949 or MetaCyc_GI1Z_2993_MONOMER | -
MNXR4351_i: D-mannose 6-phosphate 1,6-phosphomutase | alpha-D-mannose 1-phosphate(2-) <=> D-mannopyranose 6-phosphate(2-) | intracellular | 5.4.2.8 | Bcav_2934 or MetaCyc_GI1Z_3148_MONOMER | -
MNXR35641_i: D-mannose-6-phosphate aldose-ketose-isomerase | beta-D-fructofuranose 6-phosphate(2-) <=> D-mannopyranose 6-phosphate(2-) | intracellular | 5.3.1.8 | Bcav_0860 or Bcav_1172 or MetaCyc_GI1Z_871_MONOMER or MetaCyc_GI1Z_1187_MONOMER | -
MNXR5200_i: UTP:N-acetyl-alpha-D-glucosamine-1-phosphate uridylyltransferase | H(+) + diphosphate(3-) + UDP-N-acetyl-alpha-D-glucosamine(2-) <=> H(+) + UTP (3-) + N-acetyl-alpha-D-glucosamine 1-phosphate(2-) | intracellular | 2.7.7.23 | Bcav_0986 or MetaCyc_GI1Z_1000_MONOMER | -
MNXR2417_i: Acetyl-CoA:D-glucosamine-1-phosphate N-acetyltransferase | H(+) + CoA + N-acetyl-alpha-D-glucosamine 1-phosphate(2-) <=> acetyl-CoA(4-) + alpha-D-glucosamine 1-phosphate(1-) | intracellular | 2.3.1.157 | Bcav_0986 or MetaCyc_GI1Z_1000_MONOMER | -
MNXR375_i: acetyl-CoA:D-glucosamine-6-phosphate N-acetyltransferase | H(+) + CoA + N-acetyl-D-glucosamine 6-phosphate <=> acetyl-CoA(4-) + 2-ammonio-2-deoxy-D-glucopyranose 6-phosphate(1-) | intracellular | 2.3.1.4 | Bcav_0592 or Bcav_1314 or Bcav_3352 | -
MNXR37162_i: L-glutamine:D-fructose-6-phosphate isomerase (deaminating) | L-glutamine zwitterion + beta-D-fructofuranose 6-phosphate(2-) <=> 2-ammonio-2-deoxy-D-glucopyranose 6-phosphate(1-) + L-glutamate | intracellular | 2.6.1.16 | Bcav_3096 or Bcav_0591 or Bcav_2749 or Bcav_3353 or MetaCyc_GI1Z_3140_MONOMER | -
MNXR37125_i: D-glucosamine-6-phosphate aminohydrolase (ketol isomerizing) | H2O + 2-ammonio-2-deoxy-D-glucopyranose 6-phosphate(1-) <=> NH4(+) + beta-D-fructofuranose 6-phosphate(2-) | intracellular | 3.5.99.6 | Bcav_0591 or Bcav_2749 or Bcav_3353 or Bcav_3096 or MetaCyc_GI1Z_599_MONOMER or MetaCyc_GI1Z_3401_MONOMER or MetaCyc_GI1Z_2792_MONOMER | -
MNXR35757_i: alpha-D-Glucose 6-phosphate ketol-isomerase | beta-D-fructofuranose 6-phosphate(2-) <=> alpha-D-glucose 6-phosphate(2-) | intracellular | 5.3.1.9 | Bcav_0292 or MetaCyc_GI1Z_295_MONOMER | -
MNXR15133_i: Protein-N(pai)-phosphohistidine:sugar N(pai)-phosphotransferase | 2 H(+) + alpha-D-glucose 6-phosphate(2-) + Protein histidine <=> D-glucopyranose + Protein N(pi)-phospho-L-histidine | intracellular | 2.7.1.69 | Bcav_2632 | -
MNXR18215_i: Protein-N(pai)-phosphohistidine:sugar N(pai)-phosphotransferase | 2 H(+) + N-acetyl-beta-muramate 6-phosphate + Protein histidine <=> N-acetylmuramate + Protein N(pi)-phospho-L-histidine | intracellular | 2.7.1.69 | Bcav_2632 | -
MNXR15961_i: Protein-N(pai)-phosphohistidine:sugar N(pai)-phosphotransferase | 2 H(+) + N-acetyl-D-glucosamine 6-phosphate + Protein histidine <=> N-acetyl-D-glucosamine + Protein N(pi)-phospho-L-histidine | intracellular | 2.7.1.69 | Bcav_2635 | -
MNXR54950_i: D-Mannitol:NAD+ 2-oxidoreductase | N-acetyl-alpha-D-mannosamine <=> N-acetyl-D-glucosamine | intracellular | 5.-.-.-, 5.1.3.8 | Bcav_3354 | -
MNXR5635_i: chitobiose N-acetylglucosaminohydrolase | N,N'-diacetylchitobiose + H2O <=> 2 N-acetyl-D-glucosamine | intracellular | 3.2.1.52 | Bcav_0947 or Bcav_1293 or Bcav_1402 or Bcav_3777 or MetaCyc_GI1Z_960_MONOMER or MetaCyc_GI1Z_1309_MONOMER or MetaCyc_GI1Z_3829_MONOMER | -
MNXR14890_i: ATP:alpha-D-glucose 6-phosphotransferase | H(+) + alpha-D-glucose 6-phosphate(2-) + ADP <=> ATP + alpha-D-glucose | intracellular | 2.7.1.1, 2.7.1.2 | Bcav_1902 or Bcav_3538 or Bcav_3770 or Bcav_1845 or Bcav_3110 | -
MNXR14977_i: Polyphosphate:D-glucose 6-phosphotransferase | an oligophosphate + alpha-D-glucose <=> an oligophosphate + alpha-D-glucose 6-phosphate(2-) | intracellular | 2.7.1.63 | Bcav_1845 or Bcav_3110 or Bcav_1902 or Bcav_3538 or Bcav_3770 | -
MNXR35952_i: ATP:D-fructose 6-phosphotransferase | H(+) + ADP + beta-D-fructofuranose 6-phosphate(2-) <=> beta-D-fructofuranose + ATP | intracellular | 2.7.1.1, 2.7.1.4 | Bcav_1099 | -
MNXR542_i: N-Acetyl-D-glucosamine-6-phosphate amidohydrolase | H2O + N-acetyl-D-glucosamine 6-phosphate <=> acetate + 2-ammonio-2-deoxy-D-glucopyranose 6-phosphate(1-) | intracellular | 3.5.1.25 | Bcav_0592 or Bcav_1314 or Bcav_3352 or MetaCyc_GI1Z_600_MONOMER or MetaCyc_GI1Z_1330_MONOMER or MetaCyc_GI1Z_3400_MONOMER | -
MNXR4183_i: D-Glucosamine 1-phosphate 1,6-phosphomutase | alpha-D-glucosamine 1-phosphate(1-) <=> 2-ammonio-2-deoxy-D-glucopyranose 6-phosphate(1-) | intracellular | 5.4.2.10, 5.4.2.2 | Bcav_3104 or MetaCyc_GI1Z_3148_MONOMER | -
MNXR55540_i: UTP:alpha-D-galactose-1-phosphate uridylyltransferase | H(+) + diphosphate(3-) + UDP-alpha-D-galactose <=> H(+) + UTP (3-) + alpha-D-galactose 1-phosphate(2-) | intracellular | 2.7.7.10 | Bcav_2959 | -
MNXR32659_i: ATP:D-galactose 1-phosphotransferase | H(+) + alpha-D-galactose 1-phosphate(2-) + ADP <=> ATP + D-galactopyranose | intracellular | 2.7.1.6 | Bcav_2960 | -
MNXR33817_i: CTP:alpha-D-glucose-1-phosphate cytidylyltransferase | H(+) + diphosphate(3-) + CDP-D-glucose(2-) <=> H(+) + CTP(3-) + alpha-D-glucose 1-phosphate(2-) | intracellular | 2.7.7.33 | - | -
MNXR55977_i: UDP-N-acetyl-D-glucosamine 2-epimerase | H2O + UDP-N-acetyl-alpha-D-glucosamine(2-) <=> H(+) + UDP + N-acetyl-alpha-D-mannosamine | intracellular | 3.2.1.-, 3.2.1.183, 5.1.3.14 | Bcav_1196 | -
MNXR55039_i: ATP:N-acyl-D-mannosamine 6-phosphotransferase | H(+) + N-acetyl-D-mannosamine-6-phosphate + ADP <=> ATP + N-acetyl-alpha-D-mannosamine | intracellular | 2.7.1.59, 2.7.1.60 | MetaCyc_GI1Z_3822_MONOMER | -
MNXR55976_i: UDP-N-acetyl-D-glucosamine 2-epimerase | UDP-N-acetyl-alpha-D-glucosamine(2-) <=> UDP-N-acetyl-alpha-D-mannosamine | intracellular | 5.1.3.14 | Bcav_1196 or MetaCyc_GI1Z_1211_MONOMER | -
MNXR55975_i: UDP-N-acetyl-D-mannosamine:NAD+ 1-oxidoreductase | H2O + 2 NAD(+) + UDP-N-acetyl-alpha-D-mannosamine <=> 3 H(+) + 2 NADH(2-) + UDP-N-acetyl-alpha-D-mannosaminouronate | intracellular | 1.1.1.336 | Bcav_1195 | -
MNXR24865_i: UDP-glucose:NAD+ 6-oxidoreductase | H2O + UDP-D-glucose(2-) + 2 NAD(+) <=> 3 H(+) + 2 NADH(2-) + UDP-alpha-D-glucuronate(3-) | intracellular | 1.1.1.22 | Bcav_1006 or Bcav_1163 or MetaCyc_GI1Z_1020_MONOMER or MetaCyc_GI1Z_1178_MONOMER | -
MNXR56251_i: UDP-N-acetylmuramate:NADP+ oxidoreductase | H(+) + NADH(2-) + UDP-N-acetyl-3-O-(1-carboxylatovinyl)-alpha-D-glucosamine <=> UDP-N-acetyl-alpha-D-muramate + NAD(+) | intracellular | 1.1.1.158 | Bcav_3178 | -
MNXR55988_i: UDP-N-acetylmuramate:NADP+ oxidoreductase | H(+) + UDP-N-acetyl-3-O-(1-carboxylatovinyl)-alpha-D-glucosamine + NADPH <=> NADP(+) + UDP-N-acetyl-alpha-D-muramate | intracellular | 1.1.1.158 | Bcav_3178 or MetaCyc_GI1Z_3223_MONOMER | -
MNXR55980_i: Phosphoenolpyruvate:UDP-N-acetyl-D-glucosamine 1-carboxyvinyl-transferase | UDP-N-acetyl-alpha-D-glucosamine(2-) + phosphoenolpyruvate <=> UDP-N-acetyl-3-O-(1-carboxylatovinyl)-alpha-D-glucosamine + phosphate | intracellular | 2.5.1.7 | Bcav_3260 or MetaCyc_GI1Z_3308_MONOMER | -
MNXR55038_i: N-Acetyl-D-glucosamine 6-phosphate 2-epimerase | N-acetyl-D-glucosamine 6-phosphate <=> N-acetyl-D-mannosamine-6-phosphate | intracellular | 5.1.3.9 | Bcav_3769 or MetaCyc_GI1Z_442_MONOMER or MetaCyc_GI1Z_3821_MONOMER | -
MNXR393_i: N-acetylmuramate 6-phosphate hydro-lyase (N-acetyl-D-glucosamine 6-phosphate forming) | (R)-lactate + N-acetyl-D-glucosamine 6-phosphate <=> N-acetyl-beta-muramate 6-phosphate + H2O | intracellular | 4.2.1.126 | Bcav_0370 or MetaCyc_GI1Z_373_MONOMER | -
MNXR14817_i: D-xylose xylohydrolase | H2O + 1,4-beta-D-Xylan <=> D-xylose + 1,4-beta-D-Xylan | intracellular | 3.2.1.37 | Bcav_1539 | -
MNXR14886_i: alpha-L-arabinan arabinofuranohydrolase | H2O + Arabinan <=> L-arabinopyranose + Arabinan | intracellular | 3.2.1.55 | Bcav_0065 or Bcav_0195 or Bcav_1521 or Bcav_3261 | -

Genes: Bcav_2632, Bcav_0292, MetaCyc_GI1Z_295_MONOMER, Bcav_0373, MetaCyc_GI1Z_376_MONOMER, MetaCyc_GI1Z_2978_MONOMER, Bcav_1902, Bcav_3538, Bcav_3770, Bcav_1845, Bcav_3110, Bcav_2111, MetaCyc_GI1Z_2141_MONOMER, Bcav_1006, Bcav_1163, MetaCyc_GI1Z_1020_MONOMER, MetaCyc_GI1Z_1178_MONOMER, Bcav_1099, Bcav_0860, Bcav_1172, MetaCyc_GI1Z_871_MONOMER, MetaCyc_GI1Z_1187_MONOMER, Bcav_2934, MetaCyc_GI1Z_3148_MONOMER, Bcav_2949, MetaCyc_GI1Z_2993_MONOMER, Bcav_1198, Bcav_3089, Bcav_3495, MetaCyc_GI1Z_1213_MONOMER, MetaCyc_GI1Z_3544_MONOMER, Bcav_2959, MetaCyc_GI1Z_3003_MONOMER, Bcav_2960, Bcav_3096, Bcav_0591, Bcav_2749, Bcav_3353, MetaCyc_GI1Z_3140_MONOMER, Bcav_1539, Bcav_2318, MetaCyc_GI1Z_2351_MONOMER, Bcav_0986, MetaCyc_GI1Z_1000_MONOMER, Bcav_1196, MetaCyc_GI1Z_599_MONOMER, MetaCyc_GI1Z_3401_MONOMER, MetaCyc_GI1Z_2792_MONOMER, Bcav_0592, Bcav_1314, Bcav_3352, MetaCyc_GI1Z_600_MONOMER, MetaCyc_GI1Z_1330_MONOMER, MetaCyc_GI1Z_3400_MONOMER, Bcav_3104, MetaCyc_GI1Z_1211_MONOMER, Bcav_1195, Bcav_3260, MetaCyc_GI1Z_3308_MONOMER, Bcav_3178, MetaCyc_GI1Z_3223_MONOMER, Bcav_3769, MetaCyc_GI1Z_442_MONOMER, MetaCyc_GI1Z_3821_MONOMER, Bcav_0370, MetaCyc_GI1Z_373_MONOMER, Bcav_3354, Bcav_0947, Bcav_1293, Bcav_1402, Bcav_3777, MetaCyc_GI1Z_960_MONOMER, MetaCyc_GI1Z_1309_MONOMER, MetaCyc_GI1Z_3829_MONOMER, Bcav_2635, Bcav_0065, Bcav_0195, Bcav_1521, Bcav_3261, MetaCyc_GI1Z_3822_MONOMER